One subsystem of B. Periplaneta americana iCG230 (Fxe/biomodels), a genome-scale metabolic model of an organism or community that the file does not name: 5 reactions and 6 genes.

reaction | equation | compartment | EC | gene rule | PMID
Glycolaldehyde dehydrogenase | Glycolaldehyde_C2H4O2 + H2O_H2O + Nicotinamide adenine dinucleotide_C21H26N7O14P2 -> Glycolate_C2H3O3 + 2 H+_H + Nicotinamide adenine dinucleotide - reduced_C21H27N7O14P2 | cytosol | 1.2.1.21 | - | -
methylenetetrahydrofolate dehydrogenase (NADP) | 5,10-Methylenetetrahydrofolate + Nicotinamide adenine dinucleotide phosphate_C21H25N7O17P3 <-> H+_H + 5,10-Methenyltetrahydrofolate + Nicotinamide adenine dinucleotide phosphate - reduced_C21H26N7O17P3 | cytosol | 1.5.1.5 | BPLAN_198 | 19880743
_5,10-methylenetetrahydrofolate reductase (NADH) | H+_H + 5,10-Methylenetetrahydrofolate + Nicotinamide adenine dinucleotide - reduced_C21H27N7O14P2 <-> 5-Methyltetrahydrofolate + Nicotinamide adenine dinucleotide_C21H26N7O14P2 | cytosol | 1.5.1.20 | BPLAN_195 | 19880743
methenyltetrahydrofolate cyclohydrolase | H2O_H2O + 5,10-Methenyltetrahydrofolate <-> 10-Formyltetrahydrofolate | cytosol | 3.5.4.9 | BPLAN_198 | 19880743
Glycine Cleavage System | Glycine_C2H5NO2 + Nicotinamide adenine dinucleotide_C21H26N7O14P2 + 5,6,7,8-Tetrahydrofolate -> CO2_CO2 + 5,10-Methylenetetrahydrofolate + Nicotinamide adenine dinucleotide - reduced_C21H27N7O14P2 + Ammonium_H4N | cytosol | 1.4.4.2, 1.8.1.4, 2.1.2.10 | (BPLAN_486) and (BPLAN_025) and (BPLAN_447) and (BPLAN_223) | 19880743

Genes: BPLAN_486, BPLAN_025, BPLAN_447, BPLAN_223, BPLAN_198, BPLAN_195

Subsystem: Folate Metabolism